Purine synthesis in Shigella sonnei 53G
Subsystem of AGORA2 Shigella sonnei 53G, a genome-scale metabolic model of Shigella sonnei 53G, version 2.01. It holds 13 reactions and 12 genes.

- N6-(1,2-Dicarboxyethyl)-AMP ⇌ AMP + Fumarate in the cytosol. adenylsuccinate lyase (EC 4.3.2.2), encoded by Shigella_sonnei_53G__.RAST.CDS.1207.
- (S)-2-[5-Amino-1-(5-phospho-D-ribosyl)imidazole-4-carboxamido]succinate ⇌ 5-Amino-1-(5-Phospho-D-ribosyl)imidazole-4-carboxamide + Fumarate in the cytosol. adenylosuccinate lyase (EC 4.3.2.2), encoded by Shigella_sonnei_53G__.RAST.CDS.1207.
- 10-Formyltetrahydrofolate + 5-Amino-1-(5-Phospho-D-ribosyl)imidazole-4-carboxamide ⇌ 5-Formamido-1-(5-phospho-D-ribosyl)imidazole-4-carboxamide + 5,6,7,8-Tetrahydrofolate in the cytosol. Phosphoribosylaminoimidazolecarboxamide Formyltransferase (EC 2.1.2.3), encoded by Shigella_sonnei_53G__.RAST.CDS.4779 and Shigella_sonnei_53G__.RAST.CDS.4779.
- Water + IMP ⇌ 5-Formamido-1-(5-phospho-D-ribosyl)imidazole-4-carboxamide in the cytosol. IMP Cyclohydrolase (EC 2.1.2.3, 3.5.4.10), encoded by Shigella_sonnei_53G__.RAST.CDS.4779 and Shigella_sonnei_53G__.RAST.CDS.4779.
- L-glutamine + Water + 5-Phospho-alpha-D-ribose 1-diphosphate → L-glutamate + Diphosphate + 5-Phospho-beta-D-ribosylamine in the cytosol. Glutamine Phosphoribosyldiphosphate Amidotransferase (EC 2.4.2.14), encoded by Shigella_sonnei_53G__.RAST.CDS.2724.
- ATP + Glycine + 5-Phospho-beta-D-ribosylamine → ADP + N1-(5-Phospho-D-ribosyl)glycinamide + proton + hydrogenphosphate in the cytosol. phosphoribosylglycinamide synthetase (EC 6.3.4.13), encoded by Shigella_sonnei_53G__.RAST.CDS.4778.
- 10-Formyltetrahydrofolate + N1-(5-Phospho-D-ribosyl)glycinamide → N2-Formyl-N1-(5-phospho-D-ribosyl)glycinamide + proton + 5,6,7,8-Tetrahydrofolate in the cytosol. phosphoribosylglycinamide formyltransferase, irreversible (EC 2.1.2.2), encoded by Shigella_sonnei_53G__.RAST.CDS.2965.
- ATP + N2-Formyl-N1-(5-phospho-D-ribosyl)glycinamide + L-glutamine + Water → ADP + 2-(Formamido)-N1-(5-phospho-D-ribosyl)acetamidine + L-glutamate + proton + hydrogenphosphate in the cytosol. Phosphoribosylformylglycinamidine Synthase (EC 6.3.5.3), encoded by Shigella_sonnei_53G__.RAST.CDS.3027 and unknown gene and Shigella_sonnei_53G__.RAST.CDS.3027.
- ATP + 2-(Formamido)-N1-(5-phospho-D-ribosyl)acetamidine → ADP + 5-amino-1-(5-phospho-D-ribosyl)imidazole + 2 proton + hydrogenphosphate in the cytosol. phosphoribosylaminoimidazole synthase (EC 6.3.3.1), encoded by Shigella_sonnei_53G__.RAST.CDS.2964.
- 5-amino-1-(5-phospho-D-ribosyl)imidazole + ATP + Bicarbonate → 5-amino-1-(5-phospho-D-ribosyl)imidazole-4-carboxylate + ADP + proton + hydrogenphosphate in the cytosol. Phosphoribosylaminoimidazole carboxylase (EC 4.1.1.21), encoded by Shigella_sonnei_53G__.RAST.CDS.518 and Shigella_sonnei_53G__.RAST.CDS.519.
- 5-amino-1-(5-phospho-D-ribosyl)imidazole-4-carboxylate + L-aspartate + ATP → (S)-2-[5-Amino-1-(5-phospho-D-ribosyl)imidazole-4-carboxamido]succinate + ADP + proton + hydrogenphosphate in the cytosol. phosphoribosylaminoimidazolesuccinocarboxamide synthase (EC 6.3.2.6), encoded by Shigella_sonnei_53G__.RAST.CDS.2936.
- ATP + Formate + N1-(5-Phospho-D-ribosyl)glycinamide → ADP + N2-Formyl-N1-(5-phospho-D-ribosyl)glycinamide + proton + hydrogenphosphate in the cytosol. GAR transformylase-T (EC 2.1.2.-), encoded by Shigella_sonnei_53G__.RAST.CDS.1374.
- ATP + Inosine → ADP + proton + IMP in the cytosol. Insosine Kinase (EC 2.7.1.73), encoded by Shigella_sonnei_53G__.RAST.CDS.485.

Genes: Shigella_sonnei_53G__.RAST.CDS.1207, Shigella_sonnei_53G__.RAST.CDS.4779, Shigella_sonnei_53G__.RAST.CDS.518, Shigella_sonnei_53G__.RAST.CDS.519, Shigella_sonnei_53G__.RAST.CDS.2965, Shigella_sonnei_53G__.RAST.CDS.1374, Shigella_sonnei_53G__.RAST.CDS.2724, Shigella_sonnei_53G__.RAST.CDS.485, Shigella_sonnei_53G__.RAST.CDS.4778, Shigella_sonnei_53G__.RAST.CDS.2964, Shigella_sonnei_53G__.RAST.CDS.2936, Shigella_sonnei_53G__.RAST.CDS.3027